One subsystem of AGORA2 Escherichia coli O104 H4 str 2009EL 2050, a genome-scale metabolic model of Escherichia coli O104 H4 str 2009EL 2050, version 2.01: 21 reactions and 22 genes.

1. acetyl-CoA C-acyltransferase (butanoyl-CoA) (r), EC 2.3.1.16
   Acetyl-CoA + Butanoyl-CoA <-> 3-Oxohexanoyl-CoA + Coenzyme A  (cytosol)
   Genes: (O3M_RS25700 or WP_000438788.1 or O3M_RS08010 or WP_000531990.1) or (WP_000656051.1 or O3M_RS25700 or O3M_RS05490 or WP_001206184.1 or O3M_RS08010)

2. acetyl-CoA C-acyltransferase (hexanoyl-CoA) (r), EC 2.3.1.16
   Acetyl-CoA + Hexanoyl-CoA (n-C6:0CoA) <-> 3-Oxooctanoyl-CoA + Coenzyme A  (cytosol)
   Genes: WP_000438788.1 or O3M_RS25700 or O3M_RS08010 or WP_000531990.1

3. acetyl-CoA C-acyltransferase (octanoyl-CoA) (r), EC 2.3.1.16
   Acetyl-CoA + Octanoyl-CoA (n-C8:0CoA) <-> 3-Oxodecanoyl-CoA + Coenzyme A  (cytosol)
   Genes: WP_000438788.1 or O3M_RS25700 or O3M_RS08010 or WP_000531990.1

4. acetyl-CoA C-acyltransferase (decanoyl-CoA) (r), EC 2.3.1.16
   Acetyl-CoA + Decanoyl-CoA (n-C10:0CoA) <-> 3-Oxododecanoyl-CoA + Coenzyme A  (cytosol)
   Genes: O3M_RS25700 or WP_000438788.1 or WP_000531990.1 or O3M_RS08010

5. acetyl-CoA C-acyltransferase (dodecanoyl-CoA) (r), EC 2.3.1.16
   Acetyl-CoA + Dodecanoyl-CoA (n-C12:0CoA) <-> 3-Oxotetradecanoyl-CoA + Coenzyme A  (cytosol)
   Genes: WP_000531990.1 or O3M_RS08010 or WP_000438788.1 or O3M_RS25700

6. acetyl-CoA C-acyltransferase (tetradecanoyl-CoA) (r), EC 2.3.1.16
   Acetyl-CoA + Tetradecanoyl-CoA (n-C14:0CoA) <-> 3-oxopalmitoyl-CoA(4-) + Coenzyme A  (cytosol)
   Genes: O3M_RS25700 or WP_000438788.1 or O3M_RS08010 or WP_000531990.1

7. O-Acylcarnitine acylhydrolase
   Water + O-Acylcarnitine <-> R total + L-Carnitine + proton  (cytosol)
   Genes: WP_000815435.1 or O3M_RS18530

8. crotonobetainyl-CoA: carnitine CoA transferase, EC 2.8.3.21
   L-Carnitine + crotonobetainyl-CoA <-> L-Carnitinyl-CoA + crotonobetaine  (cytosol)
   Genes: O3M_RS22130

9. Butyrobetainyl-CoA conversion to crotonobetainyl-CoA
   gamma-butyrobetainyl-CoA + Nicotinamide adenine dinucleotide <-> crotonobetainyl-CoA + proton + Nicotinamide adenine dinucleotide - reduced  (cytosol)

10. Acylcoa Hydrolase, Cis, Cis-11, 14-Eicosadienoyl Coenzyme A
   cis,cis-11,14-eicosadienoyl-CoA + Water -> Coenzyme A + Cis,Cis-11,14-Eicosadienoic Acid + proton  (cytosol)
   Genes: O3M_RS20500 or O3M_RS08925

11. (13Z,16Z)-Docosadi-13,16-enoyl-CoA hydrolase
   (13Z,16Z)-Docosadi-13,16-enoyl-CoA + Water <-> Coenzyme A + 13,16-Docosadienoic acid + 2 proton  (cytosol)
   Genes: O3M_RS20500 or O3M_RS08925

12. fatty-acyl-ACP hydrolase, EC 3.1.2.21
   Water + Octanoyl-ACP (n-C8:0ACP) -> acyl carrier protein + proton + octanoate (n-C8:0)  (cytosol)
   Genes: O3M_RS08925 or O3M_RS20500

13. Acetyl Coenzyme A Acp Transacylase, EC 2.3.1.38
   acyl carrier protein + Acetyl-CoA <-> Acetyl-ACP + Coenzyme A  (cytosol)
   Genes: O3M_RS15640 and O3M_RS15620

14. fatty-acyl-ACP hydrolase
   Decanoyl-ACP (n-C10:0ACP) + Water <-> acyl carrier protein + caprate + proton  (cytosol)
   Genes: O3M_RS20500 or O3M_RS08925

15. Malonyl Coenzyme A-Acp Transacylase, EC 2.3.1.85
   acyl carrier protein + Malonyl-CoA <-> Coenzyme A + Malonyl-[acyl-carrier protein]  (cytosol)
   Genes: WP_000191371.1 or O3M_RS15635

16. (3S)-3-Hydroxyacyl-CoA:NAD+ oxidoreductase
   (S)-3-Hydroxyacyl-CoA + Nicotinamide adenine dinucleotide <-> 3-Oxoacyl-CoA + proton + Nicotinamide adenine dinucleotide - reduced  (cytosol)
   Genes: O3M_RS25695 or O3M_RS08015

17. Palmitoyl Coenzyme A Hydrolase, EC 3.1.2.2
   clupanodonyl CoA + Water -> clupanodonic acid + Coenzyme A + proton  (cytosol)
   Genes: O3M_RS20500 or O3M_RS08925

18. Palmitoyl Coenzyme A Hydrolase, EC 3.1.2.2
   11Z,14Z,17Z-Eicosatrienoyl Coenzyme A + Water -> 11,14,17-Eicosatrienoic acid + Coenzyme A + proton  (cytosol)
   Genes: O3M_RS08925 or O3M_RS20500

19. Palmitoyl Coenzyme A Hydrolase, EC 3.1.2.2
   adrenyl coenzyme A + Water -> adrenic acid + Coenzyme A + proton  (cytosol)
   Genes: O3M_RS20500 or O3M_RS08925

20. Palmitoyl-CoA:retinol O-acyltransferase
   O2 + Palmitoyl-CoA (n-C16:0CoA) + All-trans-Retinol -> Retinyl Palmitate + Coenzyme A + Water  (cytosol)
   Genes: WP_000086722.1 or O3M_RS08235

21. (5-Glutamyl)-Peptide:Amino-Acid 5-Glutamyltransferase Arachidonic Acid Metabolism, EC 3.4.19.14
   Water + leukotriene C4(2-) <-> L-glutamate + Leukotriene D4  (cytosol)
   Genes: WP_000568407.1 or WP_000513775.1

Subsystem: Fatty acid oxidation